One subsystem of blankName (saracardoso/Metabolic_Models), a genome-scale metabolic model of Homo sapiens: 14 reactions and 4 genes.

1. MAR07662, EC 3.5.1.12
   biocytin + H2O -> biotin + lysine  (nucleus)
   Genes: BTD Closed in the default model.

2. MAR07663, EC 3.5.1.12
   biocytin + H2O -> biotin + lysine  (extracellular)
   Genes: BTD

3. MAR07661, EC 3.5.1.12
   biocytin + H2O -> biotin + lysine  (cytosol)
   Genes: BTD Closed in the default model.

4. MAR07668, EC 6.3.4.9, 6.3.4.10, 6.3.4.11, 6.3.4.15
   ATP + biotin + H+ -> biotinyl-5-AMP + PPi  (cytosol)
   Genes: HLCS Closed in the default model.

5. MAR07670, EC 6.3.4.9, 6.3.4.10, 6.3.4.11, 6.3.4.15
   apoC-lys + biotinyl-5-AMP -> AMP + apoC-lys_btn + H+  (cytosol)
   Genes: HLCS Closed in the default model.

6. MAR07671, EC 3.4.-.-
   apoC-lys_btn + H2O -> MAM00185c + biocytin  (cytosol) Closed in the default model.

7. MAR07669
   MAM00185c + lysine -> apoC-lys + H+ + H2O  (cytosol) Closed in the default model.

8. MAR07672, EC 6.3.4.14
   apoC-lys_btn + ATP + HCO3- -> ADP + carboxybiotin-carboxyl-carrier + H+ + Pi  (cytosol)
   Genes: ACACB or ACACA

9. MAR07673, EC 6.4.1.2
   acetyl-CoA + carboxybiotin-carboxyl-carrier -> apoC-lys_btn + malonyl-CoA  (cytosol)
   Genes: ACACB or ACACA

10. Apocarboxylase Formation, Mitochondrial
   lysine + MAM00185m -> H+ + H2O + apoC-lys  (mitochondria) Closed in the default model.

11. Holocarboxylase Synthestase (Biotin Protein Ligase), Mitochondrial, EC 3.5.1.12
   apoC-lys + biotinyl-5-AMP -> AMP + H+ + apoC-lys_btn  (mitochondria)
   Genes: HLCS Closed in the default model.

12. Proteolysis of ApoC-Lys-Biotin, Mitochondrial
   H2O + apoC-lys_btn -> MAM00185m + biocytin  (mitochondria) Closed in the default model.

13. Biotinidase (Biotin), Mitochondrial, EC 3.5.1.12
   H2O + biocytin -> lysine + biotin  (mitochondria)
   Genes: BTD
   Evidence: PMID 12459313, 15059618 Closed in the default model.

14. Biotin-[Acetyl Coenzyme A-Carboxylase] Ligase, Mitochondrial, EC 6.3.4.15
   ATP + H+ + biotin -> PPi + biotinyl-5-AMP  (mitochondria)
   Genes: HLCS
   Evidence: PMID 12459313, 7842009 Closed in the default model.

Genes: BTD, HLCS, ACACB, ACACA

Subsystem: Biotin metabolism